SRR9274786.asm1 (Gibbons-Lab/2021_microbiome_course_data): Fructose and mannose metabolism
Organism: an organism or community that the file does not name
8 reactions and 11 genes.
The model file names no subsystems; reactions are grouped by the subsystem or pathway that their identifiers have in BiGG, VMH, KEGG or MetaCyc, so a group may be only a fragment of its pathway.

1. A6PAG
   ATP + D-Galactose -> ADP + D-Galactose 6-phosphate + H+  (cytosol)
   Genes: k141_170_2

2. A6PAG2
   ATP + Beta D-Galactose -> ADP + D-Galactose 6-phosphate + H+  (cytosol)
   Genes: k141_170_2

3. CD6P
   CTP + D-Fructose 6-phosphate -> CDP + D-Fructose 1,6-bisphosphate + H+  (cytosol)
   Genes: k141_391_1

4. D Fructose 1 phosphate D glyceraldehyde 3 phosphate lyase, EC 4.1.2.13
   D-Fructose 1-phosphate <-> Dihydroxyacetone phosphate + D-Glyceraldehyde  (cytosol)
   Genes: k141_74_14
   Rhea 30851, 30852; KEGG R02568; MetaNetX MNXR99460

5. ID6P
   D-Fructose 6-phosphate + ITP -> D-Fructose 1,6-bisphosphate + H+ + IDP  (cytosol)
   Genes: k141_391_1

6. Mannose 1 phosphate guanylyltransferase, EC 2.7.7.13
   GTP + H+ + D-Mannose 1-phosphate -> GDP-D-mannose + Diphosphate  (cytosol)
   Genes: k141_138_20 or k141_224_7 or k141_238_35 or k141_305_6 or k141_421_4
   Rhea 15229, 15230; KEGG R00885; MetaNetX MNXR101375

7. D sorbitol dehydrogenase  D fructose producing, EC 1.1.1.14, 1.1.1.15
   Nicotinamide adenine dinucleotide + D-Sorbitol -> D-Fructose + H+ + Nicotinamide adenine dinucleotide - reduced  (cytosol)
   Genes: k141_141_19 or k141_162_1 or k141_345_49
   Rhea 33031, 33032; KEGG R00875; MetaNetX MNXR104283

8. UTP:D-fructose-6-phosphate 1-phosphotransferase EC:2.7.1.11
   D-Fructose 6-phosphate + UTP -> D-Fructose 1,6-bisphosphate + H+ + UDP  (cytosol)
   Genes: k141_391_1
   MetaNetX MNXR105312

Genes: k141_170_2, k141_391_1, k141_74_14, k141_138_20, k141_224_7, k141_238_35, k141_305_6, k141_421_4, k141_141_19, k141_162_1, k141_345_49